One subsystem of AGORA2 Acinetobacter baumannii NIPH 67, a genome-scale metabolic model of Acinetobacter baumannii NIPH 67, version 2.01: 19 reactions and 22 genes.

1. succinate dehyrdogenase, EC 1.3.99.1
   Flavin adenine dinucleotide reduced + Ubiquinone-8 ⇌ Flavin adenine dinucleotide oxidized + Ubiquinol-8  (cytosol)
   Genes: (F917_RS07935 and F917_RS07930) or F917_RS07920 or F917_RS07925
   MetaNetX MNXR84240

2. 3-Carboxy-1-hydroxypropyl-ThPP:lipoamide, EC 1.2.4.2
   3-Carboxy-1-hydroxypropyl-ThPP + lipoamide ⇌ S-Succinyldihydrolipoamide + Thiamine diphosphate  (cytosol)
   Genes: 1217627.3.728_11.peg or 1217627.3.729_12.peg or 1217627.3.730_13.peg
   MetaNetX MNXR79613

3. 2-oxoglutarate dehydrogenase, EC 1.2.4.2
   2-Oxoglutarate + proton + Thiamine diphosphate → 3-Carboxy-1-hydroxypropyl-ThPP + Carbon dioxide  (cytosol)
   Genes: 1217627.3.728_11.peg or 1217627.3.729_12.peg or 1217627.3.730_13.peg
   MetaNetX MNXR70375

4. aconitase (half-reaction A, Citrate hydro-lyase), EC 4.2.1.3
   Citrate ⇌ cis-Aconitate + Water  (cytosol)
   Genes: F917_RS10710 or (F917_RS19875 and F917_RS10710)
   MetaNetX MNXR443

5. aconitase (half-reaction B, Isocitrate hydro-lyase), EC 4.2.1.3
   cis-Aconitate + Water ⇌ Isocitrate  (cytosol)
   Genes: F917_RS10710 or (F917_RS10710 and F917_RS19875)
   MetaNetX MNXR30609

6. Isocitrate Dehydrogenase (NADP), EC 1.1.1.42
   Isocitrate + Nicotinamide adenine dinucleotide phosphate → 2-Oxoglutarate + Carbon dioxide + Nicotinamide adenine dinucleotide phosphate - reduced  (cytosol)
   Genes: 1217627.3.919_10.peg or 1217627.3.919_10.peg or 1217627.3.921_7.peg

7. Isocitrate lyase, EC 4.1.3.1
   Isocitrate → glyoxylate + Succinate  (cytosol)
   Genes: 1217627.3.2730_41.peg
   MetaNetX MNXR31733

8. succinate dehydrogenase
   Flavin adenine dinucleotide oxidized + Succinate → Flavin adenine dinucleotide reduced + Fumarate  (cytosol)

9. fumarate reductase, EC 1.3.99.1
   Fumarate + Ubiquinol-8 → Ubiquinone-8 + Succinate  (cytosol)

10. succinate dehydrogenase (irreversible), EC 1.3.5.2
   Ubiquinone-8 + Succinate → Fumarate + Ubiquinol-8  (cytosol)
   Genes: 1217627.3.723_29.peg or 1217627.3.724_33.peg
   MetaNetX MNXR69008

11. Fumarase, EC 4.2.1.2
   Fumarate + Water ⇌ L-malate  (cytosol)
   Genes: 1217627.3.1394_36.peg or 1217627.3.3183_34.peg
   Rhea 12463; KEGG R01082; MetaNetX MNXR99705

12. (S)-Malate:FAD oxidoreductase, irreversible
   Flavin adenine dinucleotide oxidized + L-malate → Flavin adenine dinucleotide reduced + Oxaloacetate  (cytosol)
   Genes: F917_RS18250

13. citrate synthase, EC 2.3.3.1, 2.3.3.16, 2.3.3.3
   Acetyl-CoA + Water + Oxaloacetate → Citrate + Coenzyme A + proton  (cytosol)

14. Oxaloacetate synthase, reversible, EC 2.3.3.1, 2.3.3.3, 4.1.3.7
   Citrate + Coenzyme A + proton ⇌ Acetyl-CoA + Water + Oxaloacetate  (cytosol)
   Genes: 1217627.3.722.peg
   MetaNetX MNXR1298

15. Malate Dehydrogenase, EC 1.1.1.299, 1.1.1.37
   L-malate + Nicotinamide adenine dinucleotide ⇌ proton + Nicotinamide adenine dinucleotide - reduced + Oxaloacetate  (cytosol)
   Genes: 1217627.3.466_38.peg
   Rhea 21435; KEGG R00342; MetaNetX MNXR101439

16. malic enzyme (NAD), EC 1.1.1.38
   L-malate + Nicotinamide adenine dinucleotide → Carbon dioxide + Nicotinamide adenine dinucleotide - reduced + Pyruvate  (cytosol)
   Genes: F917_RS21770
   MetaNetX MNXR3470

17. succinate dehydrogenase (irreversible) (menaquinone8)
   Menaquinone 8 + Succinate → Fumarate + Menaquinol 8  (cytosol)
   Genes: 1217627.3.723_29.peg or 1217627.3.724_33.peg

18. succinyl-CoA synthetase (ADP-forming), EC 6.2.1.5
   ATP + Coenzyme A + Succinate ⇌ ADP + hydrogenphosphate + Succinyl-CoA  (cytosol)
   Genes: 1217627.3.731_21.peg or 1217627.3.732_20.peg
   MetaNetX MNXR4958

19. succinyl-CoA:enzyme N6-(dihydrolipoyl)lysine S-succinyltransferase, irreversible
   dihydrolipoamide + Succinyl-CoA → S-Succinyldihydrolipoamide + Coenzyme A  (cytosol)
   Genes: 1217627.3.728_11.peg or 1217627.3.729_12.peg or 1217627.3.730_13.peg

Genes: 1217627.3.728_11.peg, 1217627.3.729_12.peg, 1217627.3.730_13.peg, F917_RS10710, F917_RS19875, 1217627.3.1394_36.peg, 1217627.3.3183_34.peg, 1217627.3.919_10.peg, 1217627.3.921_7.peg, 1217627.3.2730_41.peg, F917_RS18250, 1217627.3.466_38.peg, F917_RS21770, 1217627.3.722.peg, F917_RS07935, F917_RS07930, F917_RS07920, F917_RS07925, 1217627.3.723_29.peg, 1217627.3.724_33.peg, 1217627.3.731_21.peg, 1217627.3.732_20.peg

Subsystem: Citric acid cycle